One subsystem of reduced_model_S19 (LewisLabUCSD/iCHO3K), a genome-scale metabolic model of an organism or community that the file does not name: 27 reactions and 8 genes.

reaction | equation | compartment | EC | gene rule | PMID
heparan sulfate proteoglycan protease, lysosome (endosome) | h2o + heparan sulfate proteoglycan -> protein-linked serine residue (glycosaminoglycan attachment site) + heparan sulfate, free chain | lysosome | - | - | -
N-acetylglucosamine-6-sulfatase, lysosomal | h2o + heparan sulfate, free chain <-> H+ + sulfate + heparan sulfate, degradation product 1 | lysosome | - | Gns | -
heparan-N-sulfatase, lysosomal | h2o + heparan sulfate, degradation product 1 -> H+ + sulfate + heparan sulfate, degradation product 2 | lysosome | - | Sgsh | -
heparan-glucosaminide N-acetyltransferase, lysosomal | acetyl-coa [cytosol] + heparan sulfate, degradation product 2 [lysosome] -> CoA [cytosol] + H+ [lysosome] + heparan sulfate, degradation product 3 [lysosome] | several | - | Hgsnat | -
alpha-N-acetylglucosaminidase, lysosomal | h2o + heparan sulfate, degradation product 3 -> n-acetyl-d-glucosamine + heparan sulfate, degradation product 4 | lysosome | - | Naglu | -
alpha-L-iduronidase, lysosomal | h2o + heparan sulfate, degradation product 4 -> l-iduronate + heparan sulfate, degradation product 5 | lysosome | - | Idua | -
N-acetylglucosamine-6-sulfatase, lysosomal | h2o + heparan sulfate, degradation product 5 <-> H+ + sulfate + heparan sulfate, degradation product 6 | lysosome | - | Gns | -
heparan-N-sulfatase, lysosomal | h2o + heparan sulfate, degradation product 6 -> H+ + sulfate + heparan sulfate, degradation product 7 | lysosome | - | Sgsh | -
heparan-glucosaminide N-acetyltransferase, lysosomal | acetyl-coa [cytosol] + heparan sulfate, degradation product 7 [lysosome] -> CoA [cytosol] + H+ [lysosome] + heparan sulfate, degradation product 8 [lysosome] | several | - | Hgsnat | -
alpha-N-acetylglucosaminidase, lysosomal | h2o + heparan sulfate, degradation product 8 -> n-acetyl-d-glucosamine + heparan sulfate, degradation product 9 | lysosome | - | Naglu | -
beta-glucuronidase, lysosomal | h2o + heparan sulfate, degradation product 9 -> d-glucuronate + heparan sulfate, degradation product 10 | lysosome | - | Hpse or Gusb | -
N-acetylglucosamine-3-sulfatase, lysosomal | h2o + heparan sulfate, degradation product 10 <-> H+ + sulfate + heparan sulfate, degradation product 11 | lysosome | - | - | -
N-acetylglucosamine-6-sulfatase, lysosomal | h2o + heparan sulfate, degradation product 11 <-> H+ + sulfate + heparan sulfate, degradation product 12 | lysosome | - | Gns | -
heparan-N-sulfatase, lysosomal | h2o + heparan sulfate, degradation product 12 -> H+ + sulfate + heparan sulfate, degradation product 13 | lysosome | - | Sgsh | -
heparan-glucosaminide N-acetyltransferase, lysosomal | acetyl-coa [cytosol] + heparan sulfate, degradation product 13 [lysosome] -> CoA [cytosol] + H+ [lysosome] + heparan sulfate, degradation product 14 [lysosome] | several | - | Hgsnat | -
alpha-N-acetylglucosaminidase, lysosomal | h2o + heparan sulfate, degradation product 14 -> n-acetyl-d-glucosamine + heparan sulfate, degradation product 15 | lysosome | - | Naglu | -
iduronate-2-sulfatase, lysosomal | h2o + heparan sulfate, degradation product 15 -> H+ + sulfate + heparan sulfate, degradation product 16 | lysosome | - | Ids | -
alpha-L-iduronidase, lysosomal | h2o + heparan sulfate, degradation product 16 -> l-iduronate + heparan sulfate, degradation product 17 | lysosome | - | Idua | -
N-acetylglucosamine-3-sulfatase, lysosomal | h2o + heparan sulfate, degradation product 17 <-> H+ + sulfate + heparan sulfate, degradation product 18 | lysosome | - | - | -
heparan-N-sulfatase, lysosomal | h2o + heparan sulfate, degradation product 18 -> H+ + sulfate + heparan sulfate, degradation product 19 | lysosome | - | Sgsh | -
heparan-glucosaminide N-acetyltransferase, lysosomal | acetyl-coa [cytosol] + heparan sulfate, degradation product 19 [lysosome] -> CoA [cytosol] + H+ [lysosome] + heparan sulfate, degradation product 20 [lysosome] | several | - | Hgsnat | -
alpha-N-acetylglucosaminidase, lysosomal | h2o + heparan sulfate, degradation product 20 -> n-acetyl-d-glucosamine + heparan sulfate, degradation product 21 | lysosome | - | Naglu | -
iduronate-2-sulfatase, lysosomal | h2o + heparan sulfate, degradation product 21 -> H+ + sulfate + heparan sulfate, degradation product 22 | lysosome | - | Ids | -
alpha-L-iduronidase, lysosomal | h2o + heparan sulfate, degradation product 22 -> l-iduronate + heparan sulfate, degradation product 23 | lysosome | - | Idua | -
N-acetylglucosamine-3-sulfatase, lysosomal | h2o + heparan sulfate, degradation product 23 <-> H+ + sulfate + heparan sulfate, degradation product 24 | lysosome | - | - | -
alpha-N-acetylglucosaminidase, lysosomal | h2o + heparan sulfate, degradation product 24 -> n-acetyl-d-glucosamine + heparan sulfate, degradation product 25 | lysosome | - | Naglu | -
degradation of proteoglycan linkage region, lysosomal | 3 h2o + heparan sulfate, degradation product 25 -> 2 d-galactose + d-glucuronate + aldehydo-d-xylose | lysosome | - | - | -

Subsystem: HEPARAN SULFATE DEGRADATION